# Glycolysis / Gluconeogenesis - Paenibacillus sp. FSL R5-0345
KEGG pathway paef00010
Organism: Paenibacillus sp. FSL R5-0345 (Prokaryotes > Bacteria > Bacilli > Paenibacillus)
Derived from the reference map by orthology, which does not show that the pathway is active here.
Class: Metabolism > Carbohydrate metabolism

## Glycolysis (Embden-Meyerhof pathway), glucose => pyruvate (module M00001, complete in this genome)
Step 1: alpha-D-Glucose => alpha-D-Glucose 6-phosphate. ATP + alpha-D-Glucose <=> ADP + alpha-D-Glucose 6-phosphate (R01786, EC 2.7.1.2). Catalysed by glucokinase: R50345_13870, R50345_04960, R50345_00895, R50345_20005.
Step 2: alpha-D-Glucose 6-phosphate <=> D-Fructose 6-phosphate (R13199, EC 5.3.1.9). Catalysed by glucose-6-phosphate isomerase: R50345_06295.
Step 3: D-Fructose 6-phosphate => D-Fructose 1,6-bisphosphate. ATP + D-Fructose 6-phosphate <=> ADP + D-Fructose 1,6-bisphosphate (R00756, EC 2.7.1.11). Catalysed by 6-phosphofructokinase 1: R50345_10720.
Step 4: D-Fructose 1,6-bisphosphate <=> Glycerone phosphate + D-Glyceraldehyde 3-phosphate (R01068, EC 4.1.2.13). Catalysed by fructose-bisphosphate aldolase, class I: R50345_17485; fructose-bisphosphate aldolase, class II: R50345_00630.
Step 5: Glycerone phosphate <=> D-Glyceraldehyde 3-phosphate. D-Glyceraldehyde 3-phosphate <=> Glycerone phosphate (R01015, EC 5.3.1.1). Catalysed by triosephosphate isomerase (TIM): tpiA (R50345_00965).
Step 6: D-Glyceraldehyde 3-phosphate <=> 3-Phospho-D-glyceroyl phosphate. D-Glyceraldehyde 3-phosphate + Orthophosphate + NAD+ <=> 3-Phospho-D-glyceroyl phosphate + NADH + H+ (R01061, EC 1.2.1.12). Catalysed by glyceraldehyde 3-phosphate dehydrogenase (phosphorylating): R50345_00955.
Step 7: 3-Phospho-D-glyceroyl phosphate <=> 3-Phospho-D-glycerate. ATP + 3-Phospho-D-glycerate <=> ADP + 3-Phospho-D-glyceroyl phosphate (R01512, EC 2.7.2.3). Catalysed by phosphoglycerate kinase: pgk (R50345_00960).
Step 8: 3-Phospho-D-glycerate <=> 2-Phospho-D-glycerate. 2-Phospho-D-glycerate <=> 3-Phospho-D-glycerate (R01518, EC 5.4.2.11, 5.4.2.12). Catalysed by 2,3-bisphosphoglycerate-dependent phosphoglycerate mutase: gpmA (R50345_25480), R50345_11665, R50345_05465; 2,3-bisphosphoglycerate-independent phosphoglycerate mutase: R50345_00970; 2,3-bisphosphoglycerate-dependent phosphoglycerate mutase: R50345_05255, R50345_10940.
Step 9: 2-Phospho-D-glycerate <=> Phosphoenolpyruvate. 2-Phospho-D-glycerate <=> Phosphoenolpyruvate + H2O (R00658, EC 4.2.1.11). Catalysed by enolase 1/2/3: eno (R50345_00975).
Step 10: Phosphoenolpyruvate => Pyruvate. ATP + Pyruvate <=> ADP + Phosphoenolpyruvate (R00200, EC 2.7.1.40). Catalysed by pyruvate kinase: R50345_09600.

## Pyruvate oxidation, pyruvate => acetyl-CoA (module M00307, complete in this genome)
Step 1: Pyruvate + Thiamin diphosphate => 2-(alpha-Hydroxyethyl)thiamine diphosphate. Pyruvate + Thiamin diphosphate <=> 2-(alpha-Hydroxyethyl)thiamine diphosphate + CO2 (R00014, EC 1.2.4.1). Catalysed by pyruvate dehydrogenase E1 component subunit alpha: R50345_16935; pyruvate dehydrogenase E1 component subunit beta: R50345_16930.
Step 2: 2-(alpha-Hydroxyethyl)thiamine diphosphate + Enzyme N6-(lipoyl)lysine <=> [Dihydrolipoyllysine-residue acetyltransferase] S-acetyldihydrolipoyllysine + Thiamin diphosphate (R03270, EC 1.2.4.1). Catalysed by pyruvate dehydrogenase E1 component subunit alpha: R50345_16935; pyruvate dehydrogenase E1 component subunit beta: R50345_16930.
Step 3: [Dihydrolipoyllysine-residue acetyltransferase] S-acetyldihydrolipoyllysine <=> Acetyl-CoA + Enzyme N6-(dihydrolipoyl)lysine. Acetyl-CoA + Enzyme N6-(dihydrolipoyl)lysine <=> CoA + [Dihydrolipoyllysine-residue acetyltransferase] S-acetyldihydrolipoyllysine (R02569, EC 2.3.1.12). Catalysed by pyruvate dehydrogenase E2 component (dihydrolipoyllysine-residue acetyltransferase): R50345_16925.
  Alternative to steps 1-3: Pyruvate => Acetyl-CoA. Pyruvate + CoA + NAD+ <=> Acetyl-CoA + CO2 + NADH + H+ (R00209, EC 1.2.1.104). Catalysed by pyruvate dehydrogenase E1 component subunit alpha: R50345_16935; pyruvate dehydrogenase E1 component subunit beta: R50345_16930; dihydrolipoyl dehydrogenase: R50345_16920, R50345_21385, R50345_03610; pyruvate dehydrogenase E2 component (dihydrolipoyllysine-residue acetyltransferase): R50345_16925. Alternatively: 2 Reduced ferredoxin + Acetyl-CoA + CO2 + 2 H+ <=> 2 Oxidized ferredoxin + Pyruvate + CoA (R01196, EC 1.2.7.1). Catalysed by pyruvate ferredoxin oxidoreductase alpha subunit: R50345_17345; pyruvate ferredoxin oxidoreductase gamma subunit: R50345_17350.
Step 4: Enzyme N6-(dihydrolipoyl)lysine <=> Enzyme N6-(lipoyl)lysine. Enzyme N6-(dihydrolipoyl)lysine + NAD+ <=> Enzyme N6-(lipoyl)lysine + NADH + H+ (R07618, EC 1.8.1.4). Catalysed by dihydrolipoyl dehydrogenase: R50345_16920, R50345_21385, R50345_03610.

## Further reactions
  D-Fructose 1,6-bisphosphate => D-Fructose 6-phosphate. D-Fructose 1,6-bisphosphate + H2O <=> D-Fructose 6-phosphate + Orthophosphate (R00762, EC 3.1.3.11). Catalysed by fructose-1,6-bisphosphatase II: glpX (R50345_05185).
  alpha-D-Glucose <=> beta-D-Glucose (R01602, EC 5.1.3.3). Catalysed by aldose 1-epimerase: R50345_12715, R50345_25795.
  beta-D-Glucose => beta-D-Glucose 6-phosphate. ATP + beta-D-Glucose <=> ADP + beta-D-Glucose 6-phosphate (R01600, EC 2.7.1.2). Catalysed by glucokinase: R50345_13870, R50345_04960, R50345_00895, R50345_20005.
  alpha-D-Glucose 6-phosphate <=> beta-D-Glucose 6-phosphate (R02739, EC 5.3.1.9). Catalysed by glucose-6-phosphate isomerase: R50345_06295.
  alpha-D-Glucose 6-phosphate <=> beta-D-Fructose 6-phosphate (R02740, EC 5.3.1.9). Catalysed by glucose-6-phosphate isomerase: R50345_06295.
  Acetate => Acetyl-CoA. ATP + Acetate + CoA <=> AMP + Diphosphate + Acetyl-CoA (R00235, EC 6.2.1.1). Catalysed by acetyl-CoA synthetase: R50345_03865, R50345_12390.
  Acetaldehyde <=> Acetate. Acetaldehyde + NAD+ + H2O <=> Acetate + NADH + H+ (R00710, EC 1.2.1.3). Catalysed by aldehyde dehydrogenase (NAD+): R50345_29465.
  (S)-Lactate <=> Pyruvate. (S)-Lactate + NAD+ <=> Pyruvate + NADH + H+ (R00703, EC 1.1.1.27). Catalysed by L-lactate dehydrogenase: R50345_16625, ldh (R50345_02085).
  Ethanol <=> Acetaldehyde. Ethanol + NADP+ <=> Acetaldehyde + NADPH + H+ (R00746, EC 1.1.1.2). Catalysed by alcohol dehydrogenase (NADP+): R50345_07400.
  Ethanol <=> Acetaldehyde. Ethanol + NAD+ <=> Acetaldehyde + NADH + H+ (R00754, EC 1.1.1.1). Catalysed by S-(hydroxymethyl)glutathione dehydrogenase / alcohol dehydrogenase: R50345_16500; acetaldehyde dehydrogenase / alcohol dehydrogenase: R50345_21790; alcohol dehydrogenase, propanol-preferring: R50345_30345.
  D-Glucose 1-phosphate <=> alpha-D-Glucose 6-phosphate (R00959, EC 5.4.2.2). Catalysed by phosphoglucomutase: R50345_28710.
  D-Glucose => alpha-D-Glucose 6-phosphate. Protein N(pi)-phospho-L-histidine + D-Glucose <=> Protein histidine + alpha-D-Glucose 6-phosphate (R02738, EC 2.7.1.199). Catalysed by sugar PTS system EIIA component: R50345_13750; glucose PTS system EIICBA or EIICB component: R50345_08220, R50345_12345.
  Salicin => Salicin 6-phosphate. Protein N(pi)-phospho-L-histidine + Salicin <=> Protein histidine + Salicin 6-phosphate (R04394, EC 2.7.1.-). Catalysed by sugar PTS system EIIA component: R50345_13750.
  Salicin 6-phosphate => beta-D-Glucose 6-phosphate. Salicin 6-phosphate + H2O <=> Salicyl alcohol + beta-D-Glucose 6-phosphate (R05134, EC 3.2.1.86). Catalysed by 6-phospho-beta-glucosidase: R50345_01210, R50345_25130; 6-phospho-beta-glucosidase: R50345_26160.
  Arbutin => Arbutin 6-phosphate. Protein N(pi)-phospho-L-histidine + Arbutin <=> Protein histidine + Arbutin 6-phosphate (R05132, EC 2.7.1.-). Catalysed by sugar PTS system EIIA component: R50345_13750.
  Arbutin 6-phosphate => beta-D-Glucose 6-phosphate. Arbutin 6-phosphate + H2O <=> Hydroquinone + beta-D-Glucose 6-phosphate (R05133, EC 3.2.1.86). Catalysed by 6-phospho-beta-glucosidase: R50345_01210, R50345_25130; 6-phospho-beta-glucosidase: R50345_26160.

## Modules complete in this genome
  Glycolysis, core module involving three-carbon compounds (M00002)
  Glycolysis (Embden-Meyerhof pathway), glucose => pyruvate (M00001)
  Pyruvate oxidation, pyruvate => acetyl-CoA (M00307)
